Glycerolipid metabolism in Verrucomicrobiales bacterium
Subsystem of 2026801.0 (lanl/friendlyNets), a genome-scale metabolic model of Verrucomicrobiales bacterium. It holds 4 reactions and 13 genes.
The model file names no subsystems; reactions are grouped by the subsystem or pathway that their identifiers have in BiGG, VMH, KEGG or MetaCyc, so a group may be only a fragment of its pathway.

reaction | equation | compartment | EC | gene rule | PMID
ATP:glycerol 3-phosphotransferase | ATP + Glycerol -> ADP + H+ + Glycerol-3-phosphate | cytosol | 2.7.1.30 | HBJ86325.1 | -
Glycerol:NAD+ oxidoreductase | NAD + Glycerol <-> NADH + H+ + D-Glyceraldehyde | cytosol | 1.1.1.-, 1.1.1.1, 1.1.1.21 | HBJ84383.1 or HBJ85523.1 or HBJ84286.1 or HBJ82291.1 or HBJ86967.1 | -
D-Glyceraldehyde:NAD+ oxidoreductase | H2O + NAD + D-Glyceraldehyde -> NADH + 2 H+ + Glycerate | cytosol | 1.2.1.3 | HBJ82754.1 or HBJ83970.1 or HBJ84382.1 or HBJ82756.1 | -
ATP:glycerone phosphotransferase | ATP + Glycerone -> ADP + H+ + Glycerone-phosphate | cytosol | 2.7.1.29 | HBJ87261.1 or HBJ87265.1 or HBJ85002.1 | -

Genes: HBJ86325.1, HBJ84383.1, HBJ85523.1, HBJ84286.1, HBJ82291.1, HBJ86967.1, HBJ87261.1, HBJ87265.1, HBJ85002.1, HBJ82754.1, HBJ83970.1, HBJ84382.1, HBJ82756.1